A KEGG organism pathway
Organism: Mesorhizobium sp. Pch-S (Prokaryotes > Bacteria > Alphaproteobacteria > Mesorhizobium)
The steps and any description are KEGG's general ones. This genome's genes are matched to them by orthology.

Reaction sequence 1:
(1) Uracil <=> 5,6-Dihydrouracil. 5,6-Dihydrouracil + NAD+ <=> Uracil + NADH + H+ (R00977, EC 1.3.1.1). Catalysed by dihydropyrimidine dehydrogenase (NAD+) subunit PreT: C1M53_21995; dihydropyrimidine dehydrogenase (NAD+) subunit PreA: C1M53_22005.
(2) 5,6-Dihydrouracil <=> 3-Ureidopropionate. 5,6-Dihydrouracil + H2O <=> 3-Ureidopropionate (R02269, EC 3.5.2.2). Catalysed by dihydropyrimidinase: hydA (C1M53_15700), hydA (C1M53_22065).
(3) 3-Ureidopropionate => beta-Alanine. 3-Ureidopropionate + H2O <=> beta-Alanine + CO2 + Ammonia (R00905, EC 3.5.1.6). Catalysed by beta-ureidopropionase / N-carbamoyl-L-amino-acid hydrolase: C1M53_22055.
(4) New starting compound: Thymine <=> (R)-5,6-Dihydrothymine. (R)-5,6-Dihydrothymine + NAD+ <=> Thymine + NADH + H+ (R11026, EC 1.3.1.1). Catalysed by dihydropyrimidine dehydrogenase (NAD+) subunit PreT: C1M53_21995; dihydropyrimidine dehydrogenase (NAD+) subunit PreA: C1M53_22005.
(5) (R)-5,6-Dihydrothymine <=> (R)-3-Ureidoisobutyrate. (R)-5,6-Dihydrothymine + H2O <=> (R)-3-Ureidoisobutyrate (R03055, EC 3.5.2.2). Catalysed by dihydropyrimidinase: hydA.
(6) (R)-3-Ureidoisobutyrate => (R)-3-Amino-2-methylpropanoate. (R)-3-Ureidoisobutyrate + H2O <=> (R)-3-Amino-2-methylpropanoate + CO2 + Ammonia (R04666, EC 3.5.1.6). Catalysed by beta-ureidopropionase / N-carbamoyl-L-amino-acid hydrolase: C1M53_22055.

Reaction sequence 2:
(1) UDP => dUDP. dUDP + Thioredoxin disulfide + H2O <=> Thioredoxin + UDP (R02018, EC 1.17.4.1). Catalysed by ribonucleoside-diphosphate reductase alpha chain: C1M53_30550; ribonucleoside-diphosphate reductase beta chain: C1M53_23380.
(2) dUDP <=> dUTP. ATP + dUDP <=> ADP + dUTP (R02331, EC 2.7.4.6). Catalysed by nucleoside-diphosphate kinase: C1M53_26140.
(3) dUTP => dUMP. dUTP + H2O <=> dUMP + Diphosphate (R02100, EC 3.6.1.23). Catalysed by dUTP diphosphatase: C1M53_11500.
(4) dUMP => dTMP. dUMP + 5,10-Methylenetetrahydrofolate <=> Dihydrofolate + dTMP (R02101, EC 2.1.1.45). Catalysed by thymidylate synthase: C1M53_22845.
(5) dTMP => dTDP. ATP + dTMP <=> ADP + dTDP (R02094, EC 2.7.4.9). Catalysed by dTMP kinase: C1M53_27515.
(6) dTDP <=> dTTP. ATP + dTDP <=> ADP + dTTP (R02093, EC 2.7.4.6). Catalysed by nucleoside-diphosphate kinase: C1M53_26140.

Reaction sequence 3:
(1) UMP <=> UDP. ATP + UMP <=> ADP + UDP (R00158, EC 2.7.4.22). Catalysed by uridylate kinase: C1M53_26985.
(2) UDP <=> UTP. ATP + UDP <=> ADP + UTP (R00156, EC 2.7.4.6). Catalysed by nucleoside-diphosphate kinase: C1M53_26140.
(3) UTP => CTP. ATP + UTP + Ammonia <=> ADP + Orthophosphate + CTP (R00571, EC 6.3.4.2). Catalysed by CTP synthase: C1M53_27135. Alternatively: ATP + UTP + L-Glutamine + H2O <=> ADP + Orthophosphate + CTP + L-Glutamate (R00573, EC 6.3.4.2). Catalysed by CTP synthase: C1M53_27135.
(4) CTP <=> CDP. ATP + CDP <=> ADP + CTP (R00570, EC 2.7.4.6). Catalysed by nucleoside-diphosphate kinase: C1M53_26140.

Reaction sequence 4:
(1) ADP => dADP. dADP + Thioredoxin disulfide + H2O <=> Thioredoxin + ADP (R02017, EC 1.17.4.1). Catalysed by ribonucleoside-diphosphate reductase alpha chain: C1M53_30550; ribonucleoside-diphosphate reductase beta chain: C1M53_23380.
(2) dADP => dATP. ATP + dADP <=> ADP + dATP (R01137, EC 2.7.4.6). Catalysed by nucleoside-diphosphate kinase: C1M53_26140.
(3) New starting compound: GDP => dGDP. dGDP + Thioredoxin disulfide + H2O <=> GDP + Thioredoxin (R02019, EC 1.17.4.1). Catalysed by ribonucleoside-diphosphate reductase alpha chain: C1M53_30550; ribonucleoside-diphosphate reductase beta chain: C1M53_23380.
(4) dGDP => dGTP. ATP + dGDP <=> ADP + dGTP (R01857, EC 2.7.4.6). Catalysed by nucleoside-diphosphate kinase: C1M53_26140.
(5) New starting compound: CDP => dCDP. dCDP + Thioredoxin disulfide + H2O <=> Thioredoxin + CDP (R02024, EC 1.17.4.1). Catalysed by ribonucleoside-diphosphate reductase alpha chain: C1M53_30550; ribonucleoside-diphosphate reductase beta chain: C1M53_23380.
(6) dCDP <=> dCTP. ATP + dCDP <=> ADP + dCTP (R02326, EC 2.7.4.6). Catalysed by nucleoside-diphosphate kinase: C1M53_26140.
(7) New starting compound: UDP => dUDP. Reaction R02018 (C1M53_30550, C1M53_23380), as in step 1 of reaction sequence 2.
(8) dUDP <=> dUTP. Reaction R02331 (C1M53_26140), as in step 2 of reaction sequence 2.

Reaction sequence 5:
(1) L-Glutamine => Carbamoyl phosphate. 2 ATP + L-Glutamine + HCO3- + H2O <=> 2 ADP + Orthophosphate + L-Glutamate + Carbamoyl phosphate (R00575, EC 6.3.5.5). Catalysed by carbamoyl-phosphate synthase large subunit: C1M53_20500; carbamoyl-phosphate synthase small subunit: C1M53_20635.
(2) Carbamoyl phosphate => N-Carbamoyl-L-aspartate. Carbamoyl phosphate + L-Aspartate <=> Orthophosphate + N-Carbamoyl-L-aspartate (R01397, EC 2.1.3.2). Catalysed by aspartate carbamoyltransferase catalytic subunit: pyrB (C1M53_26805).
(3) N-Carbamoyl-L-aspartate <=> (S)-Dihydroorotate. (S)-Dihydroorotate + H2O <=> N-Carbamoyl-L-aspartate (R01993, EC 3.5.2.3). Catalysed by dihydroorotase: C1M53_00425, C1M53_13970, C1M53_26800.
(4) (S)-Dihydroorotate <=> Orotate. (S)-Dihydroorotate + Quinone <=> Orotate + Hydroquinone (R01868, EC 1.3.5.2). Catalysed by dihydroorotate dehydrogenase: C1M53_23550.
(5) Orotate + 5-Phospho-alpha-D-ribose 1-diphosphate <=> Orotidine 5'-phosphate. Orotidine 5'-phosphate + Diphosphate <=> Orotate + 5-Phospho-alpha-D-ribose 1-diphosphate (R01870, EC 2.4.2.10). Catalysed by orotate phosphoribosyltransferase: C1M53_00530.
(6) Orotidine 5'-phosphate => UMP. Orotidine 5'-phosphate <=> UMP + CO2 (R00965, EC 4.1.1.23). Catalysed by orotidine-5'-phosphate decarboxylase: C1M53_08555.

Further reactions:
Uracil => (Z)-3-Ureidoacrylate peracid. Uracil + Reduced FMN + Oxygen <=> (Z)-3-Ureidoacrylate peracid + FMN (R09936, EC 1.14.99.46). Catalysed by flavin reductase: C1M53_16530, C1M53_23285.
(Z)-3-Ureidoacrylate peracid => (Z)-3-Peroxyaminoacrylate. (Z)-3-Ureidoacrylate peracid + H2O <=> (Z)-3-Peroxyaminoacrylate + Carbamate (R09947, EC 3.5.1.110). Catalysed by ureidoacrylate peracid hydrolase: C1M53_19775.
Uracil => UMP. UMP + Diphosphate <=> Uracil + 5-Phospho-alpha-D-ribose 1-diphosphate (R00966, EC 2.4.2.9). Catalysed by uracil phosphoribosyltransferase: C1M53_17570.
UMP => Uridine. UMP + H2O <=> Uridine + Orthophosphate (R00963, EC 3.1.3.5). Catalysed by 5'/3'-nucleotidase: C1M53_29350; 5'-nucleotidase / UDP-sugar diphosphatase: C1M53_17985.
Uracil <=> Pseudouridine 5'-phosphate. Uracil + D-Ribose 5-phosphate <=> Pseudouridine 5'-phosphate + H2O (R01055, EC 4.2.1.70). Catalysed by pseudouridylate synthase: C1M53_31170.
Uridine => Uracil. Uridine + H2O <=> Uracil + D-Ribose (R01080, EC 3.2.2.3). Catalysed by inosine/uridine nucleosidase: rihB (C1M53_08220).
Uridine <=> Uracil. Uridine + Orthophosphate <=> Uracil + alpha-D-Ribose 1-phosphate (R01876, EC 2.4.2.3). Catalysed by uridine phosphorylase: C1M53_05730.
dUMP => dUDP. ATP + dUMP <=> ADP + dUDP (R02098, EC 2.7.4.9). Catalysed by dTMP kinase: C1M53_27515.
dUMP => Deoxyuridine. dUMP + H2O <=> Deoxyuridine + Orthophosphate (R02102, EC 3.1.3.5, 3.1.3.89). Catalysed by 5'/3'-nucleotidase: C1M53_29350; 5'-nucleotidase: C1M53_00435; 5'-nucleotidase / UDP-sugar diphosphatase: C1M53_17985.
Deoxyuridine => dUMP. ATP + Deoxyuridine <=> ADP + dUMP (R02099, EC 2.7.1.21). Catalysed by thymidine kinase: C1M53_19870.
Deoxyuridine <=> Uracil. Deoxyuridine + Orthophosphate <=> Uracil + 2-Deoxy-D-ribose 1-phosphate (R02484, EC 2.4.2.3, 2.4.2.4). Catalysed by uridine phosphorylase: C1M53_05730; thymidine phosphorylase: deoA (C1M53_17560).
dTMP => Thymidine. dTMP + H2O <=> Thymidine + Orthophosphate (R01569, EC 3.1.3.5, 3.1.3.89). Catalysed by 5'/3'-nucleotidase: C1M53_29350; 5'-nucleotidase: C1M53_00435; 5'-nucleotidase / UDP-sugar diphosphatase: C1M53_17985.
Thymidine => dTMP. ATP + Thymidine <=> ADP + dTMP (R01567, EC 2.7.1.21). Catalysed by thymidine kinase: C1M53_19870.
Thymidine <=> Thymine + 2-Deoxy-D-ribose 1-phosphate. Thymidine + Orthophosphate <=> Thymine + 2-Deoxy-D-ribose 1-phosphate (R01570, EC 2.4.2.4). Catalysed by thymidine phosphorylase: deoA.
dTTP => dTMP. dTTP + H2O <=> dTMP + Diphosphate (R11323, EC 3.6.1.9, 3.6.1.-). Catalysed by nucleoside triphosphate diphosphatase: C1M53_27285; nucleoside triphosphate pyrophosphatase: C1M53_05670, C1M53_11535.
Ureidoacrylate => Aminoacrylate + Carbamate. Ureidoacrylate + H2O <=> Aminoacrylate + Carbamate (R09980, EC 3.5.1.110). Catalysed by ureidoacrylate peracid hydrolase: C1M53_19775.
UTP => UMP. UTP + H2O <=> UMP + Diphosphate (R00662, EC 3.6.1.9, 3.6.1.-). Catalysed by nucleoside triphosphate diphosphatase: C1M53_27285; nucleoside triphosphate pyrophosphatase: C1M53_05670, C1M53_11535.
CTP => CMP. CTP + H2O <=> CMP + Diphosphate (R00515, EC 3.6.1.9, 3.6.1.-). Catalysed by nucleoside triphosphate diphosphatase: C1M53_27285; nucleoside triphosphate pyrophosphatase: C1M53_05670, C1M53_11535.
Cytosine => Uracil. Cytosine + H2O <=> Uracil + Ammonia (R00974, EC 3.5.4.1). Catalysed by cytosine/creatinine deaminase: C1M53_07950, C1M53_24190.
CMP => Cytidine. CMP + H2O <=> Cytidine + Orthophosphate (R00511, EC 3.1.3.5). Catalysed by 5'/3'-nucleotidase: C1M53_29350; 5'-nucleotidase / UDP-sugar diphosphatase: C1M53_17985.
CMP <=> CDP. ATP + CMP <=> ADP + CDP (R00512, EC 2.7.4.25). Catalysed by CMP/dCMP kinase: C1M53_10380.
dCMP => Deoxycytidine. dCMP + H2O <=> Deoxycytidine + Orthophosphate (R01664, EC 3.1.3.5, 3.1.3.89). Catalysed by 5'/3'-nucleotidase: C1M53_29350; 5'-nucleotidase: C1M53_00435; 5'-nucleotidase / UDP-sugar diphosphatase: C1M53_17985.
dCMP <=> dCDP. ATP + dCMP <=> ADP + dCDP (R01665, EC 2.7.4.25). Catalysed by CMP/dCMP kinase: C1M53_10380.
2'-Deoxy-5-hydroxymethylcytidine-5'-diphosphate => 2'-Deoxy-5-hydroxymethylcytidine-5'-triphosphate. 2'-Deoxy-5-hydroxymethylcytidine-5'-diphosphate + ATP <=> 2'-Deoxy-5-hydroxymethylcytidine-5'-triphosphate + ADP (R00139, EC 2.7.4.6). Catalysed by nucleoside-diphosphate kinase: C1M53_26140.
Deoxycytidine => Deoxyuridine. Deoxycytidine + H2O <=> Deoxyuridine + Ammonia (R02485, EC 3.5.4.5). Catalysed by cytidine deaminase: cdd (C1M53_17550).
dCTP => dUTP. dCTP + H2O <=> dUTP + Ammonia (R02325, EC 3.5.4.13). Catalysed by dCTP deaminase: C1M53_23050.
Cytidine => Uridine. Cytidine + H2O <=> Uridine + Ammonia (R01878, EC 3.5.4.5). Catalysed by cytidine deaminase: cdd.
5-Methylcytosine => Thymine. 5-Methylcytosine + H2O <=> Thymine + Ammonia (R01411, EC 3.5.4.1). Catalysed by cytosine/creatinine deaminase: C1M53_07950, C1M53_24190.
2',3'-Cyclic UMP => 3'-UMP. 2',3'-Cyclic UMP + H2O <=> 3'-UMP (R03538, EC 3.1.4.16). Catalysed by 2',3'-cyclic-nucleotide 2'-phosphodiesterase: C1M53_13830.
3'-UMP => Uridine. 3'-UMP + H2O <=> Uridine + Orthophosphate (R01877, EC 3.1.3.6). Catalysed by 5'/3'-nucleotidase: C1M53_29350.
2',3'-Cyclic CMP => 3'-CMP. 2',3'-Cyclic CMP + H2O <=> 3'-CMP (R03929, EC 3.1.4.16). Catalysed by 2',3'-cyclic-nucleotide 2'-phosphodiesterase: C1M53_13830.
3'-CMP => Cytidine. 3'-CMP + H2O <=> Cytidine + Orthophosphate (R02370, EC 3.1.3.6). Catalysed by 5'/3'-nucleotidase: C1M53_29350.

Compounds on the reference map, across all species:
UDP; DNA; RNA; CMP; CTP; L-Glutamine; UTP; Urea; beta-Alanine; UMP; Uracil; CDP; 5-Phospho-alpha-D-ribose 1-diphosphate; Carbamoyl phosphate; Thymine; Thymidine; 3-Oxopropanoate; dCMP; Orotate; Uridine; (S)-Dihydroorotate; dTDP; dTMP; dUMP; Cytosine; Malonate; 5,6-Dihydrouracil; N-Carbamoyl-L-aspartate; dCTP; dTTP; dUTP; Cytidine; Deoxyuridine; 2-Deoxy-D-ribose 1-phosphate; dCDP; Barbiturate; Deoxycytidine; 3',5'-Cyclic CMP; 3-Hydroxypropanoate; Orotidine 5'-phosphate; Pseudouridine 5'-phosphate; (R)-3-Amino-2-methylpropanoate; dUDP; 3'-UMP; Carbamate; Pseudouridine; Methylmalonate; 2',3'-Cyclic CMP; 2',3'-Cyclic UMP; 5-Methylcytosine; 3-Ureidopropionate; 5-Hydroxymethyldeoxycytidylate; 5-Methylbarbiturate; 3'-CMP; P1,P4-Bis(5'-uridyl) tetraphosphate; 2'-Deoxy-5-hydroxymethylcytidine-5'-diphosphate; 2'-Deoxy-5-hydroxymethylcytidine-5'-triphosphate; 3-Oxo-3-ureidopropanoate; (Z)-3-Ureidoacrylate peracid; (Z)-3-Peroxyaminoacrylate; Aminoacrylate; Ureidoacrylate; 3-Oxo-3-ureidoisobutyrate; (R)-5,6-Dihydrothymine; (R)-3-Ureidoisobutyrate; 3',5'-Cyclic UMP

The pathway described above: Pyrimidine metabolism - Mesorhizobium sp. Pch-S
KEGG pathway mesp00240
Class: Metabolism > Nucleotide metabolism

Modules complete in this genome:
Pyrimidine degradation, uracil => beta-alanine, thymine => 3-aminoisobutanoate (M00046)
Pyrimidine ribonucleotide biosynthesis, UMP => UDP/UTP,CDP/CTP (M00052)
Deoxyribonucleotide biosynthesis, ADP/GDP/CDP/UDP => dATP/dGTP/dCTP/dUTP (M00053)
Pyrimidine deoxyribonucleotide biosynthesis, UDP => dTTP (M00938)

Related pathways:
Pentose phosphate pathway; Arginine biosynthesis; Alanine, aspartate and glutamate metabolism; Valine, leucine and isoleucine degradation; beta-Alanine metabolism
